Cardiolipin Biosynthesis CL(18:4(6Z,9Z,12Z,15Z)/14:0/20:3(11Z,14Z,17Z)/16:0) (SMP0659497)

Organism: Rattus norvegicus
Category: Metabolite Pathway / Metabolic
Propagated by homology from SMP0218964

Description
Cardiolipin (CL) is an important component of the inner mitochondrial membrane where it constitutes about 20% of the total lipid composition. It is essential for the optimal function of numerous enzymes that are involved in mitochondrial energy metabolism (Wikipedia). Cardiolipin biosynthesis occurs mainly in the mitochondria, but there also exists an alternative synthesis route for CDP-diacylglycerol that takes place in the endoplasmic reticulum. This second route may supplement this pathway. All membrane-localized enzymes are coloured dark green in the image. First, dihydroxyacetone phosphate (or glycerone phosphate) from glycolysis is used by the cytosolic enzyme glycerol-3-phosphate dehydrogenase [NAD(+)] to synthesize sn-glycerol 3-phosphate. Second, the mitochondrial outer membrane enzyme glycerol-3-phosphate acyltransferase esterifies an acyl-group to the sn-1 position of sn-glycerol 3-phosphate to form 1-acyl-sn-glycerol 3-phosphate (lysophosphatidic acid or LPA). Third, the enzyme 1-acyl-sn-glycerol-3-phosphate acyltransferase converts LPA into phosphatidic acid (PA or 1,2-diacyl-sn-glycerol 3-phosphate) by esterifying an acyl-group to the sn-2 position of the glycerol backbone. PA is then transferred to the inner mitochondrial membrane to continue cardiolipin synthesis. Fourth, magnesium-dependent phosphatidate cytidylyltransferase catalyzes the conversion of PA into CDP-diacylglycerol. Fifth, CDP-diacylglycerol--glycerol-3-phosphate 3-phosphatidyltransferase synthesizes phosphatidylglycerophosphate (PGP). Sixth, phosphatidylglycerophosphatase and protein-tyrosine phosphatase dephosphorylates PGP to form phosphatidylglycerol (PG). Last, cardiolipin synthase catalyzes the synthesis of cardiolipin by transferring a phosphatidyl group from a second CDP-diacylglycerol to PG. It requires a divalent metal cation cofactor.

References
PMID 15057822, PMID 22673903, PMID 15489334, PMID 15632090